One subsystem of Lactobacillus iners ATCC 55195 (Tjmoutinho/Lactobacillus), a genome-scale metabolic model of Lactobacillus iners ATCC 55195: 5 reactions and 5 genes.
The model file names no subsystems; reactions are grouped by the subsystem or pathway that their identifiers have in BiGG, VMH, KEGG or MetaCyc, so a group may be only a fragment of its pathway.

- H2O + N-Acetyl-L-aspartate <-> Acetate + L-Aspartate in the cytosol. N-Acetyl-L-aspartate amidohydrolase (EC 3.5.1.15), encoded by 888801_._3_._peg_._618.
- H2O + ATP + L-Aspartate + L-Glutamine -> PPi + AMP + L-Glutamate + 2 H+ + L-Asparagine in the cytosol. L-aspartate:L-glutamine amido-ligase (AMP-forming) (EC 6.3.5.4), encoded by 888801_._3_._peg_._335.
- ATP + NH3 + L-Glutamate -> ADP + Phosphate + L-Glutamine + H+ in the cytosol. L-Glutamate:ammonia ligase (ADP-forming) (EC 6.3.1.2), encoded by 888801_._3_._peg_._966.
- ATP + NH3 + L-Aspartate -> PPi + AMP + 2 H+ + L-Asparagine in the cytosol. L-Aspartate:ammonia ligase (AMP-forming) (EC 6.3.1.1, 6.3.5.4), encoded by 888801_._3_._peg_._648.
- H2O + 2 ATP + CO2 + NH3 <-> 2 ADP + Phosphate + 3 H+ + Carbamoylphosphate in the cytosol. Carbon-dioxide:ammonia ligase (ADP-forming,carbamate-phosphorylating) (EC 6.3.4.16, 6.3.4.16-), encoded by 888801_._3_._peg_._606.

Subsystem: Alanine, aspartate and glutamate metabolism